lane122s000540_bin.2.p (franciscozorrilla/soil_auxo): Cofactor and Prosthetic Group Biosynthesis
Organism: an organism or community that the file does not name
87 reactions and 92 genes.
The model file names no subsystems; reactions are grouped by the subsystem or pathway that their identifiers have in BiGG, VMH, KEGG or MetaCyc, so a group may be only a fragment of its pathway.

- Chorismate + L-Glutamine -> 4-amino-4-deoxychorismate + L-Glutamate in the cytosol. 4-amino-4-deoxychorismate synthase (EC 2.6.1.85), encoded by NODE_7_length_55285_cov_90_348156_51 and NODE_7_length_55285_cov_90_348156_52.
- 4-amino-4-deoxychorismate -> 4-Aminobenzoate + H+ + Pyruvate in the cytosol. 4-aminobenzoate synthase (EC 4.1.3.38), encoded by NODE_2_length_1045098_cov_75_010510_746 or NODE_7_length_55285_cov_90_348156_53.
- Glyceraldehyde 3-phosphate + H+ + Pyruvate -> CO2 + 1-deoxy-D-xylulose 5-phosphate in the cytosol. 1-deoxy-D-xylulose 5-phosphate synthase (EC 2.2.1.7), encoded by NODE_2_length_1045098_cov_75_010510_428.
- 1-deoxy-D-xylulose 5-phosphate + H+ + Nicotinamide adenine dinucleotide phosphate - reduced -> 2-C-methyl-D-erythritol 4-phosphate + Nicotinamide adenine dinucleotide phosphate in the cytosol. 1-deoxy-D-xylulose reductoisomerase (EC 1.1.1.267), encoded by NODE_1_length_1058893_cov_77_315366_243.
- 2-C-methyl-D-erythritol 4-phosphate + CTP + H+ -> 4-(cytidine 5'-diphospho)-2-C-methyl-D-erythritol + Diphosphate in the cytosol. 2-C-methyl-D-erythritol 4-phosphate cytidylyltransferase (EC 2.7.7.60), encoded by NODE_6_length_59820_cov_83_377735_8.
- 4-(cytidine 5'-diphospho)-2-C-methyl-D-erythritol + ATP -> 2-phospho-4-(cytidine 5'-diphospho)-2-C-methyl-D-erythritol + ADP + H+ in the cytosol. 4-(cytidine 5'-diphospho)-2-C-methyl-D-erythritol kinase (EC 2.7.1.148), encoded by NODE_7_length_55285_cov_90_348156_23.
- 2-phospho-4-(cytidine 5'-diphospho)-2-C-methyl-D-erythritol -> 2-C-methyl-D-erythritol 2,4-cyclodiphosphate + CMP in the cytosol. 2-C-methyl-D-erythritol 2,4-cyclodiphosphate synthase (EC 4.6.1.12), encoded by NODE_6_length_59820_cov_83_377735_9.
- 2-C-methyl-D-erythritol 2,4-cyclodiphosphate + Nicotinamide adenine dinucleotide - reduced -> 1-hydroxy-2-methyl-2-(E)-butenyl 4-diphosphate + H2O + Nicotinamide adenine dinucleotide in the cytosol. 2C-methyl-D-erythritol 2,4 cyclodiphosphate dehydratase, encoded by NODE_2_length_1045098_cov_75_010510_509.
- 1-hydroxy-2-methyl-2-(E)-butenyl 4-diphosphate + H+ + Nicotinamide adenine dinucleotide - reduced -> Dimethylallyl diphosphate + H2O + Nicotinamide adenine dinucleotide in the cytosol. 1-hydroxy-2-methyl-2-(E)-butenyl 4-diphosphate reductase (dmpp) (EC 1.17.1.2), encoded by NODE_2_length_1045098_cov_75_010510_286 or NODE_2_length_1045098_cov_75_010510_518.
- Dimethylallyl diphosphate + Isopentenyl diphosphate -> Geranyl diphosphate + Diphosphate in the cytosol. Dimethylallyltranstransferase (EC 2.5.1.1), encoded by NODE_2_length_1045098_cov_75_010510_429.
- Geranyl diphosphate + Isopentenyl diphosphate -> Farnesyl diphosphate + Diphosphate in the cytosol. Geranyltranstransferase (EC 2.5.1.10), encoded by NODE_2_length_1045098_cov_75_010510_429.
- Farnesyl diphosphate + 5 Isopentenyl diphosphate -> All-trans-Octaprenyl diphosphate + 5 Diphosphate in the cytosol. Octaprenyl pyrophosphate synthase (EC 2.5.1.90), no gene assigned.
- Farnesyl diphosphate + 8 Isopentenyl diphosphate + H+ -> 8 Diphosphate + Undecaprenyl diphosphate in the cytosol. Undecaprenyl diphosphate synthase (EC 2.5.1.31), no gene assigned.
- Isopentenyl diphosphate <-> Dimethylallyl diphosphate in the cytosol. Isopentenyl-diphosphate D-isomerase (EC 5.3.3.2), encoded by NODE_2_length_1045098_cov_75_010510_285.
- 1-hydroxy-2-methyl-2-(E)-butenyl 4-diphosphate + H+ + Nicotinamide adenine dinucleotide - reduced -> H2O + Isopentenyl diphosphate + Nicotinamide adenine dinucleotide in the cytosol. 1-hydroxy-2-methyl-2-(E)-butenyl 4-diphosphate reductase (ipdp) (EC 1.17.1.2), encoded by NODE_2_length_1045098_cov_75_010510_286 or NODE_2_length_1045098_cov_75_010510_518.
- ATP + L-Cysteine + 1-deoxy-D-xylulose 5-phosphate + L-Tyrosine -> 4-Hydroxy-benzyl alcohol + 4-Methyl-5-(2-phosphoethyl)-thiazole + L-Alanine + AMP + CO2 + H2O + H+ + Diphosphate in the cytosol. Thiazole phosphate synthesis, encoded by (NODE_1_length_1058893_cov_77_315366_754 and NODE_2_length_1045098_cov_75_010510_762) or (NODE_1_length_1058893_cov_77_315366_754 and NODE_2_length_1045098_cov_75_010510_973) or (NODE_2_length_1045098_cov_75_010510_762 and NODE_2_length_1045098_cov_75_010510_973).
- 2-Methyl-4-amino-5-hydroxymethylpyrimidine diphosphate + 4-Methyl-5-(2-phosphoethyl)-thiazole + H+ -> Diphosphate + Thiamin monophosphate in the cytosol. Thiamine-phosphate diphosphorylase (EC 2.5.1.3), encoded by NODE_1_length_1058893_cov_77_315366_758 or NODE_3_length_989594_cov_103_351941_241.
- ATP + Thiamin monophosphate -> ADP + Thiamine diphosphate in the cytosol. Thiamine-phosphate kinase (EC 2.7.4.16), encoded by NODE_2_length_1045098_cov_75_010510_973 or NODE_5_length_308367_cov_102_407451_1.
- L-Alanine + H+ + Pimeloyl-CoA <-> 8-Amino-7-oxononanoate + CO2 + Coenzyme A in the cytosol. 8-amino-7-oxononanoate synthase (EC 2.3.1.47), encoded by NODE_2_length_1045098_cov_75_010510_1035.
- 8-Amino-7-oxononanoate + S-Adenosyl-L-methionine <-> S-Adenosyl-4-methylthio-2-oxobutanoate + 7,8-Diaminononanoate in the cytosol. Adenosylmethionine-8-amino-7-oxononanoate transaminase (EC 2.6.1.62), encoded by NODE_1_length_1058893_cov_77_315366_996 or NODE_2_length_1045098_cov_75_010510_1036.
- ATP + CO2 + 7,8-Diaminononanoate -> ADP + Dethiobiotin + 3 H+ + Phosphate in the cytosol. Dethiobiotin synthase (EC 6.3.3.3), encoded by NODE_2_length_1045098_cov_75_010510_1034.
- Dethiobiotin + 2 Sulfur <-> Biotin + Hydrogen sulfide in the cytosol. Biotin synthase (EC 2.8.1.6), encoded by NODE_2_length_1045098_cov_75_010510_546.
- ATP + Dihydropteroate + L-Glutamate -> ADP + 7,8-Dihydrofolate + H+ + Phosphate in the cytosol. Dihydrofolate synthase (EC 6.3.2.12, 6.3.2.17), encoded by NODE_2_length_1045098_cov_75_010510_820.
- 7,8-Dihydrofolate + H+ + Nicotinamide adenine dinucleotide phosphate - reduced <-> Nicotinamide adenine dinucleotide phosphate + 5,6,7,8-Tetrahydrofolate in the cytosol. Dihydrofolate reductase (EC 1.5.1.3), encoded by NODE_2_length_1045098_cov_75_010510_177.
- ATP + L-Glutamate + TRNA (Glu) -> AMP + L-Glutamyl-tRNA(Glu) + Diphosphate in the cytosol. Glutamyl-tRNA synthetase (EC 6.1.1.17, 6.1.1.24), encoded by NODE_6_length_59820_cov_83_377735_10.
- L-Glutamyl-tRNA(Glu) + H+ + Nicotinamide adenine dinucleotide phosphate - reduced -> L-Glutamate 1-semialdehyde + Nicotinamide adenine dinucleotide phosphate + TRNA (Glu) in the cytosol. Glutamyl-tRNA reductase (EC 1.2.1.70), encoded by NODE_2_length_1045098_cov_75_010510_830.
- L-Glutamate 1-semialdehyde <-> 5-Amino-4-oxopentanoate in the cytosol. Glutamate-1-semialdehyde aminotransferase (EC 5.4.3.8), encoded by NODE_2_length_1045098_cov_75_010510_825 or NODE_5_length_308367_cov_102_407451_286.
- 2 5-Amino-4-oxopentanoate -> 2 H2O + H+ + Porphobilinogen in the cytosol. Porphobilinogen synthase (EC 4.2.1.24), encoded by NODE_2_length_1045098_cov_75_010510_826.
- H2O + 4 Porphobilinogen -> Hydroxymethylbilane + 4 Ammonium in the cytosol. Hydroxymethylbilane synthase (EC 2.5.1.61, 4.3.1.8), encoded by NODE_2_length_1045098_cov_75_010510_828.
- Hydroxymethylbilane -> H2O + Uroporphyrinogen III in the cytosol. Uroporphyrinogen-III synthase (EC 4.2.1.75), encoded by NODE_2_length_1045098_cov_75_010510_827.
- 4 H+ + Uroporphyrinogen III -> 4 CO2 + Coproporphyrinogen III in the cytosol. Uroporphyrinogen decarboxylase (uroporphyrinogen III) (EC 4.1.1.37), encoded by NODE_1_length_1058893_cov_77_315366_914.
- Coproporphyrinogen III + 2 H+ + O2 -> 2 CO2 + 2 H2O + Protoporphyrinogen IX in the cytosol. Coproporphyrinogen oxidase (O2 required) (EC 1.3.3.3), encoded by NODE_1_length_1058893_cov_77_315366_942 or NODE_2_length_1045098_cov_75_010510_553.
- 1.5 O2 + Protoporphyrinogen IX -> 3 H2O + Protoporphyrin in the cytosol. Protoporphyrinogen oxidase (aerobic) (EC 1.3.3.4), encoded by NODE_1_length_1058893_cov_77_315366_912 or NODE_3_length_989594_cov_103_351941_371.
- Glyceraldehyde 3-phosphate + L-Glutamine + D-Ribulose 5-phosphate <-> L-Glutamate + 3 H2O + H+ + Phosphate + Pyridoxal 5'-phosphate in the cytosol. Pyridoxal 5-phosphate synthase (EC 4.3.3.6), no gene assigned.
- H2O + Pyridoxal 5'-phosphate -> Phosphate + Pyridoxal in the cytosol. Pyridoxal 5-phosphate phosphatase (EC 3.1.3.74), encoded by NODE_1_length_1058893_cov_77_315366_813 or NODE_1_length_1058893_cov_77_315366_943 or NODE_3_length_989594_cov_103_351941_114 or NODE_3_length_989594_cov_103_351941_442.
- ATP + Pyridoxal -> ADP + H+ + Pyridoxal 5'-phosphate in the cytosol. Pyridoxal kinase (EC 2.7.1.35), no gene assigned.
- 2-Demethylmenaquinol 8 + S-Adenosyl-L-methionine -> S-Adenosyl-L-homocysteine + H+ + Menaquinol 8 in the cytosol. S-adenosylmethione:2-demthylmenaquinole methyltransferase (menaquinone 8) (EC 2.1.1.163), encoded by NODE_4_length_438436_cov_103_358991_158 or NODE_4_length_438436_cov_103_358991_266.
- 2-Demethylmenaquinone 8 + S-Adenosyl-L-methionine -> S-Adenosyl-L-homocysteine + H+ + Menaquinone 8 in the cytosol. S-adenosylmethione:2-demethylmenaquinone methyltransferase, encoded by NODE_4_length_438436_cov_103_358991_266.
- 5-Amino-6-(5'-phosphoribosylamino)uracil + H+ + Nicotinamide adenine dinucleotide phosphate - reduced -> 5-Amino-6-(5'-phosphoribitylamino)uracil + Nicotinamide adenine dinucleotide phosphate in the cytosol. 5-amino-6-(5-phosphoribosylamino)uracil reductase (EC 1.1.1.193), encoded by NODE_2_length_1045098_cov_75_010510_325.
- 5-Amino-6-(5'-phosphoribitylamino)uracil + H2O -> 4-(1-D-Ribitylamino)-5-aminouracil + Phosphate in the cytosol. Pyrimidine phosphatase (EC 3.1.3.-, 3.1.3.104), no gene assigned.
- 4-(1-D-Ribitylamino)-5-aminouracil + 3,4-dihydroxy-2-butanone 4-phosphate -> 6,7-Dimethyl-8-(1-D-ribityl)lumazine + 2 H2O + Phosphate in the cytosol. Riboflavin synthase (EC 2.5.1.78, 2.5.1.9), encoded by NODE_2_length_1045098_cov_75_010510_322 and NODE_2_length_1045098_cov_75_010510_324.
- 2 6,7-Dimethyl-8-(1-D-ribityl)lumazine -> 4-(1-D-Ribitylamino)-5-aminouracil + Riboflavin C17H20N4O6 in the cytosol. Riboflavin synthase (EC 2.5.1.9), encoded by NODE_2_length_1045098_cov_75_010510_322 and NODE_2_length_1045098_cov_75_010510_324.
- ATP + Riboflavin C17H20N4O6 -> ADP + FMN C17H19N4O9P + H+ in the cytosol. Riboflavin kinase (EC 2.7.1.26), encoded by NODE_1_length_1058893_cov_77_315366_231 or NODE_2_length_1045098_cov_75_010510_945.
- ATP + FMN C17H19N4O9P + H+ -> Flavin adenine dinucleotide oxidized + Diphosphate in the cytosol. FMN adenylyltransferase (EC 2.7.7.2), encoded by NODE_1_length_1058893_cov_77_315366_231.
- FMN C17H19N4O9P + H+ + Nicotinamide adenine dinucleotide phosphate - reduced -> Reduced FMN + Nicotinamide adenine dinucleotide phosphate in the cytosol. FMN reductase (EC 1.5.1.-, 1.5.1.38, 1.5.1.39), encoded by NODE_4_length_438436_cov_103_358991_45.
- L-Aspartate + H+ -> Beta-Alanine + CO2 in the cytosol. Aspartate 1-decarboxylase (EC 4.1.1.11, 4.1.1.15), encoded by NODE_2_length_1045098_cov_75_010510_237.
- Beta-Alanine + ATP + (R)-Pantoate -> AMP + H+ + (R)-Pantothenate + Diphosphate in the cytosol. Pantothenate synthase (EC 6.3.2.1), encoded by NODE_2_length_1045098_cov_75_010510_238.
- ATP + (R)-Pantothenate -> D-4'-Phosphopantothenate + ADP + H+ in the cytosol. Pantothenate kinase (EC 2.7.1.33), encoded by NODE_2_length_1045098_cov_75_010510_375 or NODE_7_length_55285_cov_90_348156_47.
- L-Aspartate + O2 -> Hydrogen peroxide + H+ + Iminoaspartate in the cytosol. L-aspartate oxidase (EC 1.4.3.16), encoded by NODE_2_length_1045098_cov_75_010510_799.
- Dihydroxyacetone phosphate + Iminoaspartate -> 2 H2O + Phosphate + Quinolinate in the cytosol. Quinolinate synthase (EC 2.5.1.72), encoded by NODE_2_length_1045098_cov_75_010510_797.
- 2 H+ + 5-Phospho-alpha-D-ribose 1-diphosphate + Quinolinate -> CO2 + Nicotinate D-ribonucleotide + Diphosphate in the cytosol. Nicotinate-nucleotide diphosphorylase (carboxylating) (EC 2.4.2.19), encoded by NODE_2_length_1045098_cov_75_010510_798.
- ATP + Coenzyme A + Pimelate -> AMP + Pimeloyl-CoA + Diphosphate in the cytosol. 6-carboxyhexanoate-CoA ligase (EC 6.2.1.14), encoded by NODE_2_length_1045098_cov_75_010510_1037.
- D-Ribulose 5-phosphate -> 3,4-dihydroxy-2-butanone 4-phosphate + Formate in the cytosol. 3,4-Dihydroxy-2-butanone-4-phosphate synthase (EC 4.1.99.12), encoded by NODE_2_length_1045098_cov_75_010510_323.
- Oxidized glutathione + H+ + Nicotinamide adenine dinucleotide phosphate - reduced <-> 2 Reduced glutathione + Nicotinamide adenine dinucleotide phosphate in the cytosol. Glutathione oxidoreductase (EC 1.8.1.7), no gene assigned.
- GTP + H2O -> 2-Amino-4-hydroxy-6-(erythro-1,2,3-trihydroxypropyl)dihydropteridine triphosphate + Formate + H+ in the cytosol. GTP cyclohydrolase I (EC 3.5.4.16), encoded by NODE_2_length_1045098_cov_75_010510_274 or NODE_4_length_438436_cov_103_358991_248.
- ATP + GTP -> AMP + Guanosine 3'-diphosphate 5'-triphosphate + H+ in the cytosol. GTP diphosphokinase (EC 2.7.6.5), encoded by NODE_2_length_1045098_cov_75_010510_771.
- Guanosine 3'-diphosphate 5'-triphosphate + H2O -> GTP + Diphosphate in the cytosol. Guanosine 3'-diphosphate 5'-triphosphate 3'-diphosphatase (EC 3.1.7.2), no gene assigned.
- 4-Methyl-5-(2-hydroxyethyl)-thiazole + ATP -> 4-Methyl-5-(2-phosphoethyl)-thiazole + ADP + H+ in the cytosol. Hydroxyethylthiazole kinase (EC 2.7.1.50), encoded by NODE_3_length_989594_cov_103_351941_240.
- 4-Amino-5-hydroxymethyl-2-methylpyrimidine + ATP -> 4-Amino-2-methyl-5-phosphomethylpyrimidine + ADP + H+ in the cytosol. Hydroxymethylpyrimidine kinase (ATP) (EC 2.7.1.49), encoded by NODE_1_length_1058893_cov_77_315366_753 or NODE_3_length_989594_cov_103_351941_269.
- 4-Amino-2-methyl-5-phosphomethylpyrimidine + ATP -> 2-Methyl-4-amino-5-hydroxymethylpyrimidine diphosphate + ADP in the cytosol. Phosphomethylpyrimidine kinase (EC 2.7.4.7), encoded by NODE_1_length_1058893_cov_77_315366_753 or NODE_3_length_989594_cov_103_351941_269.
- 2-Methyl-4-amino-5-hydroxymethylpyrimidine diphosphate + H2O -> 4-Amino-2-methyl-5-phosphomethylpyrimidine + H+ + Phosphate in the cytosol. 2-Methyl-4-amino-5-hydroxymethylpyrimidine diphosphatase, encoded by NODE_1_length_1058893_cov_77_315366_943 or NODE_3_length_989594_cov_103_351941_114.
- Chorismate <-> Isochorismate in the cytosol. Isochorismate synthase (EC 5.4.4.2), encoded by NODE_2_length_1045098_cov_75_010510_1096 or NODE_3_length_989594_cov_103_351941_878.
- H2O + Isochorismate -> 2,3-Dihydro-2,3-dihydroxybenzoate + Pyruvate in the cytosol. Isochorismatase (EC 3.3.2.1), encoded by NODE_3_length_989594_cov_103_351941_880.
- 2,3-Dihydro-2,3-dihydroxybenzoate + Nicotinamide adenine dinucleotide <-> 2,3-Dihydroxybenzoate + H+ + Nicotinamide adenine dinucleotide - reduced in the cytosol. 2,3-dihydro-2,3-dihydroxybenzoate dehydrogenase (EC 1.3.1.28), encoded by NODE_3_length_989594_cov_103_351941_877 or NODE_3_length_989594_cov_103_351941_892.
- 2,3-Dihydroxybenzoate + ATP + H+ -> (2,3-Dihydroxybenzoyl)adenylate + Diphosphate in the cytosol. 2,3-dihydroxybenzoate adenylate synthase (EC 2.7.7.58), encoded by NODE_3_length_989594_cov_103_351941_879.
- 3 (2,3-Dihydroxybenzoyl)adenylate + 3 L-seryl-AMP -> 6 AMP + Enterochelin + 10 H+ in the cytosol. Enterochelin synthase, no gene assigned.
- ATP + Lipoate + H+ -> Lipoyl-AMP + Diphosphate in the cytosol. Lipoate-ATP adenylate transferase (EC 2.7.7.63, 6.3.1.20), encoded by NODE_1_length_1058893_cov_77_315366_903.
- Lipoyl-AMP -> AMP + Lipoate (protein bound) in the cytosol. Lipoyl-adenylate protein ligase, encoded by NODE_1_length_1058893_cov_77_315366_903.
- 3-Methyl-2-oxobutanoate + H2O + 5,10-Methylenetetrahydrofolate -> 2-Dehydropantoate + 5,6,7,8-Tetrahydrofolate in the cytosol. 3-methyl-2-oxobutanoate hydroxymethyltransferase (EC 2.1.2.11), encoded by NODE_2_length_1045098_cov_75_010510_239.
- 2-Dehydropantoate + H+ + Nicotinamide adenine dinucleotide phosphate - reduced -> Nicotinamide adenine dinucleotide phosphate + (R)-Pantoate in the cytosol. 2-dehydropantoate 2-reductase (EC 1.1.1.169), encoded by NODE_1_length_1058893_cov_77_315366_387 or NODE_1_length_1058893_cov_77_315366_456.
- H2O + Nicotinamide adenine dinucleotide -> AMP + 2 H+ + NMN in the cytosol. NAD diphosphatase (EC 3.6.1.22, 3.6.1.9), encoded by NODE_5_length_308367_cov_102_407451_76.
- ATP + H+ + NMN -> Nicotinamide adenine dinucleotide + Diphosphate in the cytosol. Nicotinamide-nucleotide adenylyltransferase (EC 2.7.7.1, 2.7.7.18), encoded by NODE_2_length_1045098_cov_75_010510_568.
- ATP + Nicotinamide adenine dinucleotide -> ADP + H+ + Nicotinamide adenine dinucleotide phosphate in the cytosol. NAD kinase (EC 2.7.1.23), encoded by NODE_1_length_1058893_cov_77_315366_763.
- H2O + Nicotinamide adenine dinucleotide -> ADPribose + H+ + Nicotinamide in the cytosol. NAD nucleosidase (EC 3.2.2.5, 3.2.2.6, 3.5.1.-), no gene assigned.
- H2O + Nicotinamide -> Nicotinate + Ammonium in the cytosol. Nicotinamidase (EC 3.5.1.19), encoded by NODE_3_length_989594_cov_103_351941_900 or NODE_4_length_438436_cov_103_358991_90 or NODE_8_length_15566_cov_86_557815_7.
- ATP + Deamino-NAD+ + Ammonium -> AMP + H+ + Nicotinamide adenine dinucleotide + Diphosphate in the cytosol. NAD synthase (nh3) (EC 6.3.1.5, 6.3.5.1), encoded by NODE_4_length_438436_cov_103_358991_269.
- N-((R)-4-Phosphopantothenoyl)-L-cysteine + H+ -> CO2 + Pantetheine 4'-phosphate in the cytosol. Phosphopantothenoylcysteine decarboxylase (EC 4.1.1.36), encoded by NODE_1_length_1058893_cov_77_315366_327.
- ATP + H+ + Pantetheine 4'-phosphate -> Dephospho-CoA + Diphosphate in the cytosol. Pantetheine-phosphate adenylyltransferase (EC 2.7.7.3), encoded by NODE_1_length_1058893_cov_77_315366_397.
- ATP + Dephospho-CoA -> ADP + Coenzyme A + H+ in the cytosol. Dephospho-CoA kinase (EC 2.7.1.24), encoded by NODE_2_length_1045098_cov_75_010510_919.
- ATP + H+ + L-Serine <-> Diphosphate + L-seryl-AMP in the cytosol. (L-seryl)adenylate synthase, encoded by NODE_1_length_1058893_cov_77_315366_177 or NODE_1_length_1058893_cov_77_315366_2.
- 2-Succinyl-6-hydroxy-2,4-cyclohexadiene-1-carboxylate -> H2O + O-Succinylbenzoate in the cytosol. O-succinylbenzoate-CoA synthase (EC 4.2.1.113), encoded by NODE_2_length_1045098_cov_75_010510_1091.
- ATP + Coenzyme A + O-Succinylbenzoate -> AMP + Diphosphate + O-Succinylbenzoyl-CoA in the cytosol. O-succinylbenzoate-CoA ligase (EC 6.2.1.26), encoded by NODE_2_length_1045098_cov_75_010510_1092.
- O-Succinylbenzoyl-CoA -> Coenzyme A + 1,4-Dihydroxy-2-naphthoate in the cytosol. Naphthoate synthase (EC 4.1.3.36), encoded by NODE_2_length_1045098_cov_75_010510_1093.
- S-Adenosyl-L-methionine + Nicotinamide adenine dinucleotide phosphate - reduced + L-Tyrosine -> P-Cresol + 5'-Deoxyadenosine + Dehydroglycine + H+ + L-Methionine + Nicotinamide adenine dinucleotide phosphate in the cytosol. Tyrosine lyase (EC 4.1.99.19), encoded by NODE_1_length_1058893_cov_77_315366_755.
- 5'-Deoxyadenosine + H2O -> 5'-deoxyribose + Adenine in the cytosol. 5'-deoxyadenosine nuclosidase, no gene assigned.
- H2O + Pyridoxine 5'-phosphate -> Phosphate + Pyridoxine in the cytosol. Pyridoxine 5-phosphate phosphatase (EC 3.1.3.74), encoded by NODE_1_length_1058893_cov_77_315366_813.
- ATP + Pyridoxine -> ADP + H+ + Pyridoxine 5'-phosphate in the cytosol. Pyridoxine kinase (EC 2.7.1.35), no gene assigned.

Genes: NODE_1_length_1058893_cov_77_315366_943, NODE_3_length_989594_cov_103_351941_114, NODE_2_length_1045098_cov_75_010510_746, NODE_7_length_55285_cov_90_348156_53, NODE_7_length_55285_cov_90_348156_51, NODE_7_length_55285_cov_90_348156_52, NODE_1_length_1058893_cov_77_315366_996, NODE_2_length_1045098_cov_75_010510_1036, NODE_4_length_438436_cov_103_358991_158, NODE_4_length_438436_cov_103_358991_266, NODE_2_length_1045098_cov_75_010510_1035, NODE_2_length_1045098_cov_75_010510_325, NODE_2_length_1045098_cov_75_010510_237, NODE_2_length_1045098_cov_75_010510_799, NODE_2_length_1045098_cov_75_010510_546, NODE_7_length_55285_cov_90_348156_23, NODE_2_length_1045098_cov_75_010510_1037, NODE_1_length_1058893_cov_77_315366_942, NODE_2_length_1045098_cov_75_010510_553, NODE_2_length_1045098_cov_75_010510_323, NODE_2_length_1045098_cov_75_010510_1034, NODE_3_length_989594_cov_103_351941_877, NODE_3_length_989594_cov_103_351941_892, NODE_3_length_989594_cov_103_351941_879, NODE_2_length_1045098_cov_75_010510_177, NODE_2_length_1045098_cov_75_010510_820, NODE_2_length_1045098_cov_75_010510_429, NODE_2_length_1045098_cov_75_010510_286, NODE_2_length_1045098_cov_75_010510_518, NODE_2_length_1045098_cov_75_010510_919, NODE_1_length_1058893_cov_77_315366_387, NODE_1_length_1058893_cov_77_315366_456, NODE_1_length_1058893_cov_77_315366_243, NODE_2_length_1045098_cov_75_010510_428, NODE_1_length_1058893_cov_77_315366_231, NODE_4_length_438436_cov_103_358991_45, NODE_2_length_1045098_cov_75_010510_825, NODE_5_length_308367_cov_102_407451_286, NODE_2_length_1045098_cov_75_010510_830, NODE_6_length_59820_cov_83_377735_10, NODE_2_length_1045098_cov_75_010510_274, NODE_4_length_438436_cov_103_358991_248, NODE_2_length_1045098_cov_75_010510_771, NODE_3_length_989594_cov_103_351941_240, NODE_2_length_1045098_cov_75_010510_828, NODE_1_length_1058893_cov_77_315366_753, NODE_3_length_989594_cov_103_351941_269, NODE_2_length_1045098_cov_75_010510_1096, NODE_3_length_989594_cov_103_351941_878, NODE_3_length_989594_cov_103_351941_880, NODE_2_length_1045098_cov_75_010510_285, NODE_1_length_1058893_cov_77_315366_903, NODE_2_length_1045098_cov_75_010510_509, NODE_6_length_59820_cov_83_377735_9, NODE_6_length_59820_cov_83_377735_8, NODE_2_length_1045098_cov_75_010510_239, NODE_5_length_308367_cov_102_407451_76, NODE_1_length_1058893_cov_77_315366_763, NODE_4_length_438436_cov_103_358991_269, NODE_2_length_1045098_cov_75_010510_568, NODE_3_length_989594_cov_103_351941_900, NODE_4_length_438436_cov_103_358991_90, NODE_8_length_15566_cov_86_557815_7, NODE_2_length_1045098_cov_75_010510_798, NODE_2_length_1045098_cov_75_010510_1093, NODE_2_length_1045098_cov_75_010510_238, NODE_1_length_1058893_cov_77_315366_813, NODE_2_length_1045098_cov_75_010510_375, NODE_7_length_55285_cov_90_348156_47, NODE_2_length_1045098_cov_75_010510_826, NODE_1_length_1058893_cov_77_315366_327, NODE_1_length_1058893_cov_77_315366_912, NODE_3_length_989594_cov_103_351941_371, NODE_1_length_1058893_cov_77_315366_397, NODE_3_length_989594_cov_103_351941_442, NODE_2_length_1045098_cov_75_010510_797, NODE_2_length_1045098_cov_75_010510_945, NODE_2_length_1045098_cov_75_010510_322, NODE_2_length_1045098_cov_75_010510_324, NODE_1_length_1058893_cov_77_315366_177, NODE_1_length_1058893_cov_77_315366_2, NODE_2_length_1045098_cov_75_010510_1092, NODE_2_length_1045098_cov_75_010510_1091, NODE_1_length_1058893_cov_77_315366_754, NODE_2_length_1045098_cov_75_010510_762, NODE_2_length_1045098_cov_75_010510_973, NODE_5_length_308367_cov_102_407451_1, NODE_1_length_1058893_cov_77_315366_758, NODE_3_length_989594_cov_103_351941_241, NODE_1_length_1058893_cov_77_315366_755, NODE_2_length_1045098_cov_75_010510_827, NODE_1_length_1058893_cov_77_315366_914